Riboflavin metabolism in Bilophila wadsworthia ATCC 49260
Subsystem of . (ModelSEED/MicrobiomeNotebooks), a genome-scale metabolic model of Bilophila wadsworthia ATCC 49260. It holds 10 reactions and 6 genes.
The model file names no subsystems; reactions are grouped by the subsystem or pathway that their identifiers have in BiGG, VMH, KEGG or MetaCyc, so a group may be only a fragment of its pathway.

1. D-ribulose 5-phosphate formate-lyase (L-3,4-dihydroxybutan-2-one 4-phosphate-forming), EC 4.1.99.12
   D-Ribulose5-phosphate -> Formate + H+ + 3-4-dihydroxy-2-butanone4-phosphate  (cytosol)
   Genes: MLHPCA_02140 or MLHPCA_07750

2. 5-amino-6-(D-ribitylamino)uracil butanedionetransferase, EC 2.5.1.78
   4--1-D-Ribitylamino-5-aminouracil + 3-4-dihydroxy-2-butanone4-phosphate -> 2 H2O + Phosphate + H+ + 6-7-Dimethyl-8--1-D-ribityllumazine  (cytosol)
   Genes: MLHPCA_07755

3. 6,7-Dimethyl-8-(1-D-ribityl)lumazine:6,7-dimethyl-8-(1-D-ribityl)lumazine 2,3-butanediyltransferase, EC 2.5.1.9
   H+ + 2 6-7-Dimethyl-8--1-D-ribityllumazine -> Riboflavin + 4--1-D-Ribitylamino-5-aminouracil  (cytosol)
   Genes: MLHPCA_07745

4. ATP:riboflavin 5'-phosphotransferase, EC 2.7.1.26
   ATP + Riboflavin <-> ADP + FMN + H+  (cytosol)
   Genes: MLHPCA_01180

5. ATP:FMN adenylyltransferase, EC 2.7.7.2
   ATP + FMN -> PPi + FAD  (cytosol)
   Genes: MLHPCA_01180

6. GTP 7,8-8,9-dihydrolase (diphosphate-forming), EC 3.5.4.25
   3 H2O + GTP -> PPi + Formate + 3 H+ + 2,5-Diamino-6-(5'-phosphoribosylamino)-4-pyrimidineone  (cytosol)
   Genes: MLHPCA_07750

7. 2,5-Diamino-6-hydroxy-4-(5-phosphoribosylamino)-pyrimidine 2-aminohydrolase, EC 3.5.4.26
   H2O + H+ + 2,5-Diamino-6-(5'-phosphoribosylamino)-4-pyrimidineone -> NH3 + 5-Amino-6--5-phosphoribosylaminouracil  (cytosol)
   Genes: MLHPCA_07740

8. 5-amino-6-(5-phosphoribitylamino)uracil:NADP+ 1'-oxidoreductase, EC 1.1.1.193
   NADP + 5-Amino-6--5-phosphoribitylaminouracil <-> NADPH + H+ + 5-Amino-6--5-phosphoribosylaminouracil  (cytosol)
   Genes: MLHPCA_07740

9. 2,5-diamino-6-ribitylamino-4(3H)-pyrimidinone 5'-phosphate deaminase, EC 3.5.4.-
   H2O + H+ + 2,5-diamino-6-ribitylamino-4(3H)-pyrimidinone 5'-phosphate -> NH3 + 5-Amino-6--5-phosphoribitylaminouracil  (cytosol)
   Genes: MLHPCA_07740

10. pyrimidine phosphatase, EC 3.1.3.-, 3.1.3.104
   H2O + 5-Amino-6--5-phosphoribitylaminouracil -> Phosphate + 4--1-D-Ribitylamino-5-aminouracil  (cytosol)

Genes: MLHPCA_02140, MLHPCA_07750, MLHPCA_01180, MLHPCA_07755, MLHPCA_07745, MLHPCA_07740